Pathway: Metabolic pathways - Cryptococcus decagattii (part 2 of 8)
KEGG pathway cdec01100
Organism: Cryptococcus decagattii (Eukaryotes > Fungi > Basidiomycetes > Tremellomycetes)
Genes are placed on KEGG's reference pathway by orthology. The organism may not use every step.

## Histidine biosynthesis, PRPP => histidine (module M00026, complete in this genome)
9) L-Histidinol <=> L-Histidinal. L-Histidinol + NAD+ <=> L-Histidinal + NADH + H+ (R03012, EC 1.1.1.23). Catalysed by phosphoribosyl-ATP pyrophosphohydrolase / phosphoribosyl-AMP cyclohydrolase / histidinol dehydrogenase: IAS62_005107.
10) L-Histidinal <=> L-Histidine. L-Histidinal + H2O + NAD+ <=> L-Histidine + NADH + H+ (R01163, EC 1.1.1.23). Catalysed by phosphoribosyl-ATP pyrophosphohydrolase / phosphoribosyl-AMP cyclohydrolase / histidinol dehydrogenase: IAS62_005107.

## Leucine degradation, leucine => acetoacetate + acetyl-CoA (module M00036, complete in this genome)
1) L-Leucine <=> 4-Methyl-2-oxopentanoate. L-Leucine + 2-Oxoglutarate <=> 4-Methyl-2-oxopentanoate + L-Glutamate (R01090, EC 2.6.1.42). Catalysed by branched-chain amino acid aminotransferase: IAS62_005449, IAS62_006392.
2) 4-Methyl-2-oxopentanoate + Enzyme N6-(lipoyl)lysine => [Dihydrolipoyllysine-residue (2-methylpropanoyl)transferase] S-(3-methylbutanoyl)dihydrolipoyllysine. 4-Methyl-2-oxopentanoate + Thiamin diphosphate <=> 3-Methyl-1-hydroxybutyl-ThPP + CO2 (R07601, EC 1.2.4.4). Catalysed by 2-oxoisovalerate dehydrogenase E1 component subunit alpha: IAS62_004463 (89991235); 2-oxoisovalerate dehydrogenase E1 component subunit beta: IAS62_002039 (89988813). Then: 3-Methyl-1-hydroxybutyl-ThPP + Enzyme N6-(lipoyl)lysine <=> [Dihydrolipoyllysine-residue (2-methylpropanoyl)transferase] S-(3-methylbutanoyl)dihydrolipoyllysine + Thiamin diphosphate (R07602, EC 1.2.4.4). Catalysed by 2-oxoisovalerate dehydrogenase E1 component subunit alpha: IAS62_004463; 2-oxoisovalerate dehydrogenase E1 component subunit beta: IAS62_002039.
3) [Dihydrolipoyllysine-residue (2-methylpropanoyl)transferase] S-(3-methylbutanoyl)dihydrolipoyllysine <=> 3-Methylbutanoyl-CoA + Enzyme N6-(dihydrolipoyl)lysine. 3-Methylbutanoyl-CoA + Enzyme N6-(dihydrolipoyl)lysine <=> CoA + [Dihydrolipoyllysine-residue (2-methylpropanoyl)transferase] S-(3-methylbutanoyl)dihydrolipoyllysine (R04097, EC 2.3.1.168). Catalysed by 2-oxoisovalerate dehydrogenase E2 component (dihydrolipoyl transacylase): IAS62_001956 (89988730).
4) Enzyme N6-(dihydrolipoyl)lysine <=> Enzyme N6-(lipoyl)lysine. Enzyme N6-(dihydrolipoyl)lysine + NAD+ <=> Enzyme N6-(lipoyl)lysine + NADH + H+ (R07618, EC 1.8.1.4). Catalysed by dihydrolipoyl dehydrogenase: IAS62_005138 (89991908).
5) From the product of step 3: 3-Methylbutanoyl-CoA <=> 3-Methylcrotonyl-CoA. 3-Methylbutanoyl-CoA + FAD <=> 3-Methylcrotonyl-CoA + FADH2 (R04095, EC 1.3.8.7). Catalysed by acyl-CoA dehydrogenase: IAS62_000125.
6) 3-Methylcrotonyl-CoA <=> 3-Methylglutaconyl-CoA. ATP + 3-Methylcrotonyl-CoA + HCO3- <=> ADP + Orthophosphate + 3-Methylglutaconyl-CoA (R04138, EC 6.4.1.4). Catalysed by 3-methylcrotonyl-CoA carboxylase alpha subunit: IAS62_001356 (89988131); 3-methylcrotonyl-CoA carboxylase beta subunit: IAS62_001366 (89988141).
7) 3-Methylglutaconyl-CoA <=> (S)-3-Hydroxy-3-methylglutaryl-CoA. (S)-3-Hydroxy-3-methylglutaryl-CoA <=> 3-Methylglutaconyl-CoA + H2O (R02085, EC 4.2.1.18). Catalysed by methylglutaconyl-CoA hydratase: IAS62_003378 (89990150).
8) (S)-3-Hydroxy-3-methylglutaryl-CoA <=> Acetoacetate. (S)-3-Hydroxy-3-methylglutaryl-CoA <=> Acetyl-CoA + Acetoacetate (R01360, EC 4.1.3.4). Catalysed by hydroxymethylglutaryl-CoA lyase: IAS62_000858 (89987634).

## Deoxyribonucleotide biosynthesis, ADP/GDP/CDP/UDP => dATP/dGTP/dCTP/dUTP (module M00053, complete in this genome)
1) ADP <=> dADP. dADP + Thioredoxin disulfide + H2O <=> Thioredoxin + ADP (R02017, EC 1.17.4.1). Catalysed by ribonucleoside-diphosphate reductase subunit M1: IAS62_004400 (89991172); ribonucleoside-diphosphate reductase subunit M2: IAS62_004882 (89991653), IAS62_004985 (89991756).
2) dADP <=> dATP. ATP + dADP <=> ADP + dATP (R01137, EC 2.7.4.6). Catalysed by nucleoside-diphosphate kinase: IAS62_000018 (89986794), IAS62_004464 (89991236).
3) New starting compound: GDP <=> dGDP. dGDP + Thioredoxin disulfide + H2O <=> GDP + Thioredoxin (R02019, EC 1.17.4.1). Catalysed by ribonucleoside-diphosphate reductase subunit M1: IAS62_004400; ribonucleoside-diphosphate reductase subunit M2: IAS62_004882, IAS62_004985.
4) dGDP <=> dGTP. ATP + dGDP <=> ADP + dGTP (R01857, EC 2.7.4.6). Catalysed by nucleoside-diphosphate kinase: IAS62_000018, IAS62_004464.
5) New starting compound: CDP <=> dCDP. dCDP + Thioredoxin disulfide + H2O <=> Thioredoxin + CDP (R02024, EC 1.17.4.1). Catalysed by ribonucleoside-diphosphate reductase subunit M1: IAS62_004400; ribonucleoside-diphosphate reductase subunit M2: IAS62_004882, IAS62_004985.
6) dCDP <=> dCTP. ATP + dCDP <=> ADP + dCTP (R02326, EC 2.7.4.6). Catalysed by nucleoside-diphosphate kinase: IAS62_000018, IAS62_004464.
7) New starting compound: UDP <=> dUDP. dUDP + Thioredoxin disulfide + H2O <=> Thioredoxin + UDP (R02018, EC 1.17.4.1). Catalysed by ribonucleoside-diphosphate reductase subunit M1: IAS62_004400; ribonucleoside-diphosphate reductase subunit M2: IAS62_004882, IAS62_004985.
8) dUDP <=> dUTP. ATP + dUDP <=> ADP + dUTP (R02331, EC 2.7.4.6). Catalysed by nucleoside-diphosphate kinase: IAS62_000018, IAS62_004464.

## Citrate cycle, first carbon oxidation, oxaloacetate => 2-oxoglutarate (module M00010, complete in this genome)
1) Oxaloacetate + Acetyl-CoA <=> Citrate. Citrate + CoA <=> Acetyl-CoA + H2O + Oxaloacetate (R00351, EC 2.3.3.1). Catalysed by citrate synthase: IAS62_003667 (89990439).
2) Citrate <=> Isocitrate. Citrate <=> cis-Aconitate + H2O (R01325, EC 4.2.1.3). Catalysed by aconitate hydratase: IAS62_000403 (89987179), IAS62_002726 (89989499). Then: Isocitrate <=> cis-Aconitate + H2O (R01900, EC 4.2.1.3). Catalysed by aconitate hydratase: IAS62_000403, IAS62_002726. Alternatively: Citrate <=> Isocitrate (R01324, EC 4.2.1.3). Catalysed by aconitate hydratase: IAS62_000403, IAS62_002726.
3) Isocitrate <=> 2-Oxoglutarate. Isocitrate + NADP+ <=> Oxalosuccinate + NADPH + H+ (R01899, EC 1.1.1.42). Catalysed by isocitrate dehydrogenase: IAS62_002169 (89988943). Then: Oxalosuccinate <=> 2-Oxoglutarate + CO2 (R00268, EC 1.1.1.42). Catalysed by isocitrate dehydrogenase: IAS62_002169. Alternatively: Isocitrate + NADP+ <=> 2-Oxoglutarate + CO2 + NADPH + H+ (R00267, EC 1.1.1.42). Catalysed by isocitrate dehydrogenase: IAS62_002169. Alternatively: Isocitrate + NAD+ <=> 2-Oxoglutarate + CO2 + NADH + H+ (R00709, EC 1.1.1.41). Catalysed by isocitrate dehydrogenase (NAD+): IAS62_001960 (89988734), IAS62_005293 (89992063).

## Gluconeogenesis, oxaloacetate => fructose-6P (module M00003, complete in this genome)
1) Oxaloacetate <=> Phosphoenolpyruvate. ATP + Oxaloacetate <=> ADP + Phosphoenolpyruvate + CO2 (R00341, EC 4.1.1.49). Catalysed by phosphoenolpyruvate carboxykinase (ATP): IAS62_002454 (89989227).
2) Phosphoenolpyruvate <=> 2-Phospho-D-glycerate. Reaction R00658 (IAS62_000851, IAS62_006489), as in step 9 of module M00001.
3) 2-Phospho-D-glycerate <=> 3-Phospho-D-glycerate. Reaction R01518 (IAS62_004762), as in step 8 of module M00001.
4) 3-Phospho-D-glycerate <=> 3-Phospho-D-glyceroyl phosphate. Reaction R01512 (IAS62_002795), as in step 7 of module M00001.
5) 3-Phospho-D-glyceroyl phosphate <=> D-Glyceraldehyde 3-phosphate. Reaction R01061 (IAS62_004038, IAS62_006167), as in step 6 of module M00001.
6) D-Glyceraldehyde 3-phosphate <=> Glycerone phosphate. Reaction R01015 (IAS62_004230), as in step 5 of module M00001.
7) Glycerone phosphate + D-Glyceraldehyde 3-phosphate <=> D-Fructose 1,6-bisphosphate. Reaction R01068 (IAS62_001361, IAS62_003082), as in step 4 of module M00001.
8) D-Fructose 1,6-bisphosphate <=> D-Fructose 6-phosphate. D-Fructose 1,6-bisphosphate + H2O <=> D-Fructose 6-phosphate + Orthophosphate (R00762, EC 3.1.3.11). Catalysed by fructose-1,6-bisphosphatase I: IAS62_003671 (89990443).

## Heme biosynthesis, animals and fungi, glycine => heme (module M00868, complete in this genome)
1) Glycine <=> 5-Aminolevulinate. Succinyl-CoA + Glycine <=> 5-Aminolevulinate + CoA + CO2 (R00830, EC 2.3.1.37). Catalysed by 5-aminolevulinate synthase: IAS62_002187 (89988961).
2) 5-Aminolevulinate <=> Porphobilinogen. 2 5-Aminolevulinate <=> Porphobilinogen + 2 H2O (R00036, EC 4.2.1.24). Catalysed by porphobilinogen synthase: IAS62_003349 (89990122).
3) Porphobilinogen <=> Hydroxymethylbilane. 4 Porphobilinogen + H2O <=> Hydroxymethylbilane + 4 Ammonia (R00084, EC 2.5.1.61). Catalysed by hydroxymethylbilane synthase: IAS62_001315 (89988090).
4) Hydroxymethylbilane <=> Uroporphyrinogen III. Hydroxymethylbilane <=> Uroporphyrinogen III + H2O (R03165, EC 4.2.1.75). Catalysed by uroporphyrinogen-III synthase: IAS62_004978 (89991749).
5) Uroporphyrinogen III <=> Coproporphyrinogen III. Uroporphyrinogen III <=> Coproporphyrinogen III + 4 CO2 (R03197, EC 4.1.1.37). Catalysed by uroporphyrinogen decarboxylase: IAS62_003056 (89989829).
6) Coproporphyrinogen III <=> Protoporphyrinogen IX. Coproporphyrinogen III + Oxygen <=> Protoporphyrinogen IX + 2 CO2 + 2 H2O (R03220, EC 1.3.3.3). Catalysed by coproporphyrinogen III oxidase: IAS62_004636 (89991408).
7) Protoporphyrinogen IX <=> Protoporphyrin. Protoporphyrinogen IX + 3 Oxygen <=> Protoporphyrin + 3 Hydrogen peroxide (R03222, EC 1.3.3.4). Catalysed by protoporphyrinogen/coproporphyrinogen III oxidase: IAS62_002956 (89989729).
8) Protoporphyrin <=> Heme. Protoporphyrin + Fe2+ <=> Heme + 2 H+ (R00310, EC 4.98.1.1). Catalysed by protoporphyrin/coproporphyrin ferrochelatase: IAS62_003896 (89990668).

## Ubiquinone biosynthesis, eukaryotes, 4-hydroxybenzoate + polyprenyl-PP => ubiquinone (module M00128, complete in this genome)
1) 4-Hydroxybenzoate + all-trans-Polyprenyl diphosphate <=> 4-Hydroxy-3-polyprenylbenzoate. all-trans-Polyprenyl diphosphate + 4-Hydroxybenzoate <=> 4-Hydroxy-3-polyprenylbenzoate + Diphosphate (R05000, EC 2.5.1.39). Catalysed by 4-hydroxybenzoate polyprenyltransferase: IAS62_001370 (89988145).
2) 4-Hydroxy-3-polyprenylbenzoate <=> 3,4-Dihydroxy-5-polyprenylbenzoate. 4-Hydroxy-3-polyprenylbenzoate + 2 Reduced [2Fe-2S] ferredoxin + Oxygen + 2 H+ <=> 3,4-Dihydroxy-5-polyprenylbenzoate + 2 Oxidized [2Fe-2S] ferredoxin + H2O (R08770, EC 1.14.15.45). Catalysed by 4-hydroxy-3-polyprenylbenzoate 5-hydroxylase / 2-methoxy-6-polyprenylphenol 4-hydroxylase: IAS62_002501 (89989274).
3) 3,4-Dihydroxy-5-polyprenylbenzoate <=> 3-Methoxy-4-hydroxy-5-polyprenylbenzoate. 3,4-Dihydroxy-5-polyprenylbenzoate + S-Adenosyl-L-methionine <=> 3-Methoxy-4-hydroxy-5-polyprenylbenzoate + S-Adenosyl-L-homocysteine (R08771, EC 2.1.1.114). Catalysed by polyprenyldihydroxybenzoate methyltransferase / 3-demethylubiquinol 3-O-methyltransferase: IAS62_004824 (89991595).
4) 3-Methoxy-4-hydroxy-5-polyprenylbenzoate <=> 2-Polyprenyl-6-methoxyphenol. 3-Methoxy-4-hydroxy-5-polyprenylbenzoate <=> 2-Polyprenyl-6-methoxyphenol + CO2 (R08772, EC 4.1.1.130). Catalysed by 4-hydroxy-3-methoxy-5-polyprenylbenzoate decarboxylase: IAS62_005027 (89991798).
5) 2-Polyprenyl-6-methoxyphenol <=> 2-Methoxy-6-all-trans-polyprenyl-1,4-benzoquinol. 2-Polyprenyl-6-methoxyphenol + 2 Reduced [2Fe-2S] ferredoxin + Oxygen + 2 H+ <=> 2-Methoxy-6-all-trans-polyprenyl-1,4-benzoquinol + 2 Oxidized [2Fe-2S] ferredoxin + H2O (R13426, EC 1.14.15.46). Catalysed by 4-hydroxy-3-polyprenylbenzoate 5-hydroxylase / 2-methoxy-6-polyprenylphenol 4-hydroxylase: IAS62_002501.
6) 2-Methoxy-6-all-trans-polyprenyl-1,4-benzoquinol <=> 5-Methoxy-2-methyl-3-(all-trans-polyprenyl)benzene-1,4-diol. S-Adenosyl-L-methionine + 2-Methoxy-6-all-trans-polyprenyl-1,4-benzoquinol <=> S-Adenosyl-L-homocysteine + 5-Methoxy-2-methyl-3-(all-trans-polyprenyl)benzene-1,4-diol (R09737, EC 2.1.1.201). Catalysed by 2-methoxy-6-polyprenyl-1,4-benzoquinol methylase: IAS62_003590 (89990362).
7) 5-Methoxy-2-methyl-3-(all-trans-polyprenyl)benzene-1,4-diol => 2-Polyprenyl-3-methyl-6-methoxy-1,4-benzoquinone. Reaction R13456. No gene is listed for this step.
8) 2-Polyprenyl-3-methyl-6-methoxy-1,4-benzoquinone <=> 2-Polyprenyl-3-methyl-5-hydroxy-6-methoxy-1,4-benzoquinone. 2-Polyprenyl-3-methyl-6-methoxy-1,4-benzoquinone + NADH + Oxygen <=> 2-Polyprenyl-3-methyl-5-hydroxy-6-methoxy-1,4-benzoquinone + NAD+ + H2O (R13408, EC 1.14.13.253). Catalysed by 3-demethoxyubiquinone 3-hydroxylase (NADH): IAS62_000541 (89987317).
9) 2-Polyprenyl-3-methyl-5-hydroxy-6-methoxy-1,4-benzoquinone <=> Ubiquinone. 2-Polyprenyl-3-methyl-5-hydroxy-6-methoxy-1,4-benzoquinone + S-Adenosyl-L-methionine <=> Ubiquinone + S-Adenosyl-L-homocysteine (R08781, EC 2.1.1.64). Catalysed by polyprenyldihydroxybenzoate methyltransferase / 3-demethylubiquinol 3-O-methyltransferase: IAS62_004824.

## De novo pyrimidine biosynthesis, glutamine (+ PRPP) => UMP (module M00051, complete in this genome)
1) L-Glutamine <=> Carbamoyl phosphate. 2 ATP + L-Glutamine + HCO3- + H2O <=> 2 ADP + Orthophosphate + L-Glutamate + Carbamoyl phosphate (R00575, EC 6.3.5.5). Catalysed by carbamoyl-phosphate synthase large subunit: IAS62_005888 (89992657); carbamoyl-phosphate synthase small subunit: IAS62_000557 (89987333); carbamoyl-phosphate synthase / aspartate carbamoyltransferase: IAS62_001819 (89988593).
2) Carbamoyl phosphate <=> N-Carbamoyl-L-aspartate. Carbamoyl phosphate + L-Aspartate <=> Orthophosphate + N-Carbamoyl-L-aspartate (R01397, EC 2.1.3.2). Catalysed by carbamoyl-phosphate synthase / aspartate carbamoyltransferase: IAS62_001819.
3) N-Carbamoyl-L-aspartate <=> (S)-Dihydroorotate. (S)-Dihydroorotate + H2O <=> N-Carbamoyl-L-aspartate (R01993, EC 3.5.2.3). Catalysed by dihydroorotase: IAS62_001699 (89988473).
4) (S)-Dihydroorotate <=> Orotate. (S)-Dihydroorotate + Quinone <=> Orotate + Hydroquinone (R01868, EC 1.3.5.2). Catalysed by dihydroorotate dehydrogenase: IAS62_001120 (89987895).
5) Orotate + 5-Phospho-alpha-D-ribose 1-diphosphate <=> Orotidine 5'-phosphate. Orotidine 5'-phosphate + Diphosphate <=> Orotate + 5-Phospho-alpha-D-ribose 1-diphosphate (R01870, EC 2.4.2.10). Catalysed by orotate phosphoribosyltransferase: IAS62_002945 (89989718).
6) Orotidine 5'-phosphate <=> UMP. Orotidine 5'-phosphate <=> UMP + CO2 (R00965, EC 4.1.1.23). Catalysed by orotidine-5'-phosphate decarboxylase: IAS62_000809 (89987585).

## Glyoxylate cycle (module M00012, complete in this genome)
1) Acetyl-CoA + Oxaloacetate <=> Citrate. Reaction R00351 (IAS62_003667), as in step 1 of module M00010.
2) Citrate <=> cis-Aconitate. Reaction R01325 (IAS62_000403, IAS62_002726), as in step 2 of module M00010.
3) cis-Aconitate <=> Isocitrate. Reaction R01900 (IAS62_000403, IAS62_002726), as in step 2 of module M00010.
4) Isocitrate <=> Glyoxylate. Isocitrate <=> Succinate + Glyoxylate (R00479, EC 4.1.3.1). Catalysed by isocitrate/methylisocitrate lyase: IAS62_002591 (89989364).
5) Acetyl-CoA + Glyoxylate <=> (S)-Malate. (S)-Malate + CoA <=> Acetyl-CoA + H2O + Glyoxylate (R00472, EC 2.3.3.9). Catalysed by malate synthase: IAS62_005461 (89992231).
6) (S)-Malate <=> Oxaloacetate. (S)-Malate + NAD+ <=> Oxaloacetate + NADH + H+ (R00342, EC 1.1.1.37). Catalysed by malate dehydrogenase: IAS62_002882 (89989655), IAS62_002917 (89989690).

## Threonine biosynthesis, aspartate => homoserine => threonine (module M00018, complete in this genome)
1) L-Aspartate <=> 4-Phospho-L-aspartate. ATP + L-Aspartate <=> ADP + 4-Phospho-L-aspartate (R00480, EC 2.7.2.4). Catalysed by aspartate kinase: IAS62_002584 (89989357).
2) 4-Phospho-L-aspartate <=> L-Aspartate 4-semialdehyde. L-Aspartate 4-semialdehyde + Orthophosphate + NADP+ <=> 4-Phospho-L-aspartate + NADPH + H+ (R02291, EC 1.2.1.11). Catalysed by aspartate-semialdehyde dehydrogenase: IAS62_003454 (89990226).
3) L-Aspartate 4-semialdehyde <=> L-Homoserine. L-Homoserine + NAD+ <=> L-Aspartate 4-semialdehyde + NADH + H+ (R01773, EC 1.1.1.3). Catalysed by homoserine dehydrogenase: IAS62_005291 (89992061). Alternatively: L-Homoserine + NADP+ <=> L-Aspartate 4-semialdehyde + NADPH + H+ (R01775, EC 1.1.1.3). Catalysed by homoserine dehydrogenase: IAS62_005291.
4) L-Homoserine <=> O-Phospho-L-homoserine. ATP + L-Homoserine <=> ADP + O-Phospho-L-homoserine (R01771, EC 2.7.1.39). Catalysed by homoserine kinase: IAS62_002391 (89989164).
5) O-Phospho-L-homoserine <=> L-Threonine. O-Phospho-L-homoserine + H2O <=> L-Threonine + Orthophosphate (R01466, EC 4.2.3.1). Catalysed by threonine synthase: IAS62_003168 (89989941).

## Pyrimidine deoxyribonucleotide biosynthesis, UDP => dTTP (module M00938, complete in this genome)
1) UDP <=> dUDP. Reaction R02018 (IAS62_004400, IAS62_004882, IAS62_004985), as in step 7 of module M00053.
2) dUDP <=> dUTP. Reaction R02331 (IAS62_000018, IAS62_004464), as in step 8 of module M00053.
3) dUTP <=> dUMP. dUTP + H2O <=> dUMP + Diphosphate (R02100, EC 3.6.1.23). Catalysed by dUTP diphosphatase: IAS62_005860 (89992629).
4) dUMP <=> dTMP. dUMP + 5,10-Methylenetetrahydrofolate <=> Dihydrofolate + dTMP (R02101, EC 2.1.1.45). Catalysed by thymidylate synthase: IAS62_000129 (89986905).
5) dTMP <=> dTDP. ATP + dTMP <=> ADP + dTDP (R02094, EC 2.7.4.9). Catalysed by dTMP kinase: IAS62_001070 (89987845).
6) dTDP <=> dTTP. ATP + dTDP <=> ADP + dTTP (R02093, EC 2.7.4.6). Catalysed by nucleoside-diphosphate kinase: IAS62_000018, IAS62_004464.

## Tryptophan biosynthesis, chorismate => tryptophan (module M00023, complete in this genome)
1) Chorismate <=> Anthranilate. Chorismate + Ammonia <=> Anthranilate + Pyruvate + H2O (R00985, EC 4.1.3.27). Catalysed by anthranilate synthase component I: IAS62_004062 (89990834); anthranilate synthase / indole-3-glycerol phosphate synthase / phosphoribosylanthranilate isomerase: IAS62_006144 (89992913). Alternatively: Chorismate + L-Glutamine <=> Anthranilate + Pyruvate + L-Glutamate (R00986, EC 4.1.3.27). Catalysed by anthranilate synthase component I: IAS62_004062; anthranilate synthase / indole-3-glycerol phosphate synthase / phosphoribosylanthranilate isomerase: IAS62_006144.
2) Anthranilate <=> N-(5-Phospho-D-ribosyl)anthranilate. Reaction R01073. No gene is listed for this step.
3) N-(5-Phospho-D-ribosyl)anthranilate <=> 1-(2-Carboxyphenylamino)-1-deoxy-D-ribulose 5-phosphate (R03509, EC 5.3.1.24). Catalysed by anthranilate synthase / indole-3-glycerol phosphate synthase / phosphoribosylanthranilate isomerase: IAS62_006144.
4) 1-(2-Carboxyphenylamino)-1-deoxy-D-ribulose 5-phosphate <=> Indoleglycerol phosphate. 1-(2-Carboxyphenylamino)-1-deoxy-D-ribulose 5-phosphate <=> Indoleglycerol phosphate + CO2 + H2O (R03508, EC 4.1.1.48). Catalysed by anthranilate synthase / indole-3-glycerol phosphate synthase / phosphoribosylanthranilate isomerase: IAS62_006144.
5) Indoleglycerol phosphate <=> L-Tryptophan. L-Serine + Indoleglycerol phosphate <=> L-Tryptophan + D-Glyceraldehyde 3-phosphate + H2O (R02722, EC 4.2.1.20). Catalysed by tryptophan synthase: IAS62_001787 (89988561).

## Guanine ribonucleotide biosynthesis, IMP => GDP,GTP (module M00050, complete in this genome)
1) IMP <=> Xanthosine 5'-phosphate. IMP + NAD+ + H2O <=> Xanthosine 5'-phosphate + NADH + H+ (R01130, EC 1.1.1.205). Catalysed by IMP dehydrogenase: IAS62_001997 (89988771).
2) Xanthosine 5'-phosphate <=> GMP. ATP + Xanthosine 5'-phosphate + Ammonia <=> AMP + Diphosphate + GMP (R01230, EC 6.3.5.2). Catalysed by GMP synthase (glutamine-hydrolysing): IAS62_004947 (89991718). Alternatively: ATP + Xanthosine 5'-phosphate + L-Glutamine + H2O <=> AMP + Diphosphate + GMP + L-Glutamate (R01231, EC 6.3.5.2). Catalysed by GMP synthase (glutamine-hydrolysing): IAS62_004947.
3) GMP <=> GDP. ATP + GMP <=> ADP + GDP (R00332, EC 2.7.4.8). Catalysed by guanylate kinase: IAS62_000166 (89986942).
4) GDP <=> GTP. ATP + GDP <=> ADP + GTP (R00330, EC 2.7.4.6). Catalysed by nucleoside-diphosphate kinase: IAS62_000018, IAS62_004464.

## Pyrimidine ribonucleotide biosynthesis, UMP => UDP/UTP,CDP/CTP (module M00052, complete in this genome)
1) UMP <=> UDP. ATP + UMP <=> ADP + UDP (R00158, EC 2.7.4.14). Catalysed by UMP-CMP kinase: IAS62_003768 (89990540).
2) UDP <=> UTP. ATP + UDP <=> ADP + UTP (R00156, EC 2.7.4.6). Catalysed by nucleoside-diphosphate kinase: IAS62_000018, IAS62_004464.
3) UTP <=> CTP. ATP + UTP + Ammonia <=> ADP + Orthophosphate + CTP (R00571, EC 6.3.4.2). Catalysed by CTP synthase: IAS62_000859 (89987635). Alternatively: ATP + UTP + L-Glutamine + H2O <=> ADP + Orthophosphate + CTP + L-Glutamate (R00573, EC 6.3.4.2). Catalysed by CTP synthase: IAS62_000859.
4) CTP <=> CDP. ATP + CDP <=> ADP + CTP (R00570, EC 2.7.4.6). Catalysed by nucleoside-diphosphate kinase: IAS62_000018, IAS62_004464.

## Biotin biosynthesis, pimeloyl-ACP/CoA => biotin (module M00123, complete in this genome)
1) Pimeloyl-[acyl-carrier protein] <=> 8-Amino-7-oxononanoate. Pimeloyl-[acyl-carrier protein] + L-Alanine <=> 8-Amino-7-oxononanoate + Acyl-carrier protein + CO2 (R10124, EC 2.3.1.47). Catalysed by 8-amino-7-oxononanoate synthase: IAS62_003490 (89990262).
2) New starting compound: Pimeloyl-CoA <=> 8-Amino-7-oxononanoate. Pimeloyl-CoA + L-Alanine <=> 8-Amino-7-oxononanoate + CoA + CO2 (R03210, EC 2.3.1.47). Catalysed by 8-amino-7-oxononanoate synthase: IAS62_003490.
3) 8-Amino-7-oxononanoate <=> 7,8-Diaminononanoate. S-Adenosyl-L-methionine + 8-Amino-7-oxononanoate <=> S-Adenosyl-4-methylthio-2-oxobutanoate + 7,8-Diaminononanoate (R03231, EC 2.6.1.62). Catalysed by bifunctional dethiobiotin synthetase / spermidine---8-amino-7-oxononanoate transaminase: IAS62_003112 (89989885).
4) 7,8-Diaminononanoate <=> Dethiobiotin. ATP + 7,8-Diaminononanoate + CO2 <=> ADP + Orthophosphate + Dethiobiotin (R03182, EC 6.3.3.3). Catalysed by bifunctional dethiobiotin synthetase / spermidine---8-amino-7-oxononanoate transaminase: IAS62_003112.
5) Dethiobiotin <=> Biotin. Dethiobiotin + Sulfur donor + 2 S-Adenosyl-L-methionine + 2 e- + 2 H+ <=> Biotin + 2 L-Methionine + 2 5'-Deoxyadenosine (R01078, EC 2.8.1.6). Catalysed by biotin synthase: IAS62_004121 (89990893).

## GABA (gamma-Aminobutyrate) shunt (module M00027, complete in this genome)
1) L-Glutamate <=> 4-Aminobutanoate. L-Glutamate <=> 4-Aminobutanoate + CO2 (R00261, EC 4.1.1.15). Catalysed by glutamate decarboxylase: IAS62_006614 (89993382).
2) 4-Aminobutanoate <=> Succinate semialdehyde. 4-Aminobutanoate + 2-Oxoglutarate <=> Succinate semialdehyde + L-Glutamate (R01648, EC 2.6.1.19). Catalysed by 4-aminobutyrate aminotransferase: IAS62_001065 (89987840); 4-aminobutyrate aminotransferase / (S)-3-amino-2-methylpropionate transaminase: IAS62_000465 (89987241), IAS62_004543 (89991315).
3) Succinate semialdehyde <=> Succinate. Succinate semialdehyde + NAD+ + H2O <=> Succinate + NADH + H+ (R00713, EC 1.2.1.16). Catalysed by succinate-semialdehyde dehydrogenase / glutarate-semialdehyde dehydrogenase: IAS62_000506 (89987282), IAS62_006114 (89992883). Alternatively: Succinate semialdehyde + NADP+ + H2O <=> Succinate + NADPH + H+ (R00714, EC 1.2.1.16, 1.2.1.79). Catalysed by succinate-semialdehyde dehydrogenase / glutarate-semialdehyde dehydrogenase: IAS62_000506, IAS62_006114.

## Ornithine biosynthesis, glutamate => ornithine (module M00028, complete in this genome)
1) L-Glutamate <=> N-Acetyl-L-glutamate. Acetyl-CoA + L-Glutamate <=> CoA + N-Acetyl-L-glutamate (R00259, EC 2.3.1.1). Catalysed by amino-acid N-acetyltransferase: IAS62_001089 (89987864).
2) N-Acetyl-L-glutamate <=> N-Acetyl-L-glutamate 5-phosphate. ATP + N-Acetyl-L-glutamate <=> ADP + N-Acetyl-L-glutamate 5-phosphate (R02649, EC 2.7.2.8). Catalysed by N-acetyl-gamma-glutamyl-phosphate reductase / acetylglutamate kinase: IAS62_003953 (89990725).
3) N-Acetyl-L-glutamate 5-phosphate <=> N-Acetyl-L-glutamate 5-semialdehyde. N-Acetyl-L-glutamate 5-semialdehyde + Orthophosphate + NADP+ <=> N-Acetyl-L-glutamate 5-phosphate + NADPH + H+ (R03443, EC 1.2.1.38). Catalysed by N-acetyl-gamma-glutamyl-phosphate reductase / acetylglutamate kinase: IAS62_003953.
4) N-Acetyl-L-glutamate 5-semialdehyde <=> N-Acetylornithine. N-Acetylornithine + 2-Oxoglutarate <=> N-Acetyl-L-glutamate 5-semialdehyde + L-Glutamate (R02283, EC 2.6.1.11). Catalysed by acetylornithine aminotransferase: IAS62_001817 (89988591).
5) N-Acetylornithine <=> L-Ornithine. Reaction R00669 or R02282. No gene is listed for this step.

## Adenine ribonucleotide biosynthesis, IMP => ADP,ATP (module M00049, complete in this genome)
1) IMP <=> N6-(1,2-Dicarboxyethyl)-AMP. GTP + IMP + L-Aspartate <=> GDP + Orthophosphate + N6-(1,2-Dicarboxyethyl)-AMP (R01135, EC 6.3.4.4). Catalysed by adenylosuccinate synthase: IAS62_001059 (89987834).
2) N6-(1,2-Dicarboxyethyl)-AMP <=> AMP. N6-(1,2-Dicarboxyethyl)-AMP <=> Fumarate + AMP (R01083, EC 4.3.2.2). Catalysed by adenylosuccinate lyase: IAS62_002878 (89989651).
3) AMP => ADP. ATP + AMP <=> 2 ADP (R00127, EC 2.7.4.3). Catalysed by adenylate kinase: IAS62_005067 (89991838); adenylate kinase: IAS62_005519 (89992289). Alternatively: Nucleoside triphosphate + AMP <=> NDP + ADP (R00333, EC 2.7.4.10). Catalysed by nucleoside-triphosphate--adenylate kinase: IAS62_006499 (89993267).
4) ADP <=> ATP. ATP + NDP <=> ADP + Nucleoside triphosphate (R00331, EC 2.7.4.6). Catalysed by nucleoside-diphosphate kinase: IAS62_000018, IAS62_004464.

## Formaldehyde assimilation, xylulose monophosphate pathway (module M00344, complete in this genome)
1) Formaldehyde <=> Glycerone. D-Xylulose 5-phosphate + Formaldehyde <=> D-Glyceraldehyde 3-phosphate + Glycerone (R01440, EC 2.2.1.3). Catalysed by dihydroxyacetone synthase: IAS62_005740 (89992510), IAS62_005826 (89992595).
2) Glycerone <=> Glycerone phosphate. ATP + Glycerone <=> ADP + Glycerone phosphate (R01011, EC 2.7.1.29). Catalysed by triose/dihydroxyacetone kinase / FAD-AMP lyase (cyclizing): IAS62_001115 (89987890), IAS62_001600 (89988375).
3) Glycerone phosphate <=> D-Fructose 1,6-bisphosphate. Reaction R01068 (IAS62_001361, IAS62_003082), as in step 4 of module M00001.
4) D-Fructose 1,6-bisphosphate <=> D-Fructose 6-phosphate. Reaction R00762 (IAS62_003671), as in step 8 of module M00003.

## Assimilatory sulfate reduction, sulfate => H2S (module M00176, complete in this genome)
1) Sulfate <=> Adenylyl sulfate. ATP + Sulfate <=> Diphosphate + Adenylyl sulfate (R00529, EC 2.7.7.4). Catalysed by sulfate adenylyltransferase: IAS62_002453 (89989226).
2) Adenylyl sulfate <=> 3'-Phosphoadenylyl sulfate. ATP + Adenylyl sulfate <=> ADP + 3'-Phosphoadenylyl sulfate (R00509, EC 2.7.1.25). Catalysed by adenylylsulfate kinase: IAS62_004395 (89991167).
3) 3'-Phosphoadenylyl sulfate <=> Sulfite. Thioredoxin + 3'-Phosphoadenylyl sulfate <=> Thioredoxin disulfide + Sulfite + Adenosine 3',5'-bisphosphate (R02021, EC 1.8.4.8). Catalysed by phosphoadenosine phosphosulfate reductase: IAS62_002148 (89988922).
4) Sulfite <=> Hydrogen sulfide. Hydrogen sulfide + 3 NADP+ + 3 H2O <=> Sulfite + 3 NADPH + 3 H+ (R00858, EC 1.8.1.2). Catalysed by sulfite reductase (NADPH) flavoprotein alpha-component: IAS62_002978 (89989751); sulfite reductase (NADPH) hemoprotein beta-component: IAS62_000699 (89987475).

## Glycine cleavage system (module M00621, complete in this genome)
1) Glycine + Lipoylprotein <=> [Protein]-S8-aminomethyldihydrolipoyllysine + CO2 (R03425, EC 1.4.4.2). Catalysed by glycine cleavage system P protein (glycine dehydrogenase): IAS62_001443 (89988218).
2) [Protein]-S8-aminomethyldihydrolipoyllysine + Tetrahydrofolate <=> Dihydrolipoylprotein + 5,10-Methylenetetrahydrofolate + Ammonia (R04125, EC 2.1.2.10). Catalysed by glycine cleavage system T protein (aminomethyltransferase): IAS62_001097 (89987872).
3) Dihydrolipoylprotein <=> Lipoylprotein. Dihydrolipoylprotein + NAD+ <=> Lipoylprotein + NADH + H+ (R03815, EC 1.8.1.4). Catalysed by dihydrolipoyl dehydrogenase: IAS62_005138.
4) From the substrate of step 2: Glycine + Tetrahydrofolate <=> Ammonia + 5,10-Methylenetetrahydrofolate. Glycine + Tetrahydrofolate + NAD+ <=> 5,10-Methylenetetrahydrofolate + Ammonia + CO2 + NADH + H+ (R01221, EC 1.4.1.27). Catalysed by glycine cleavage system P protein (glycine dehydrogenase): IAS62_001443; dihydrolipoyl dehydrogenase: IAS62_005138; glycine cleavage system T protein (aminomethyltransferase): IAS62_001097; glycine cleavage system H protein: IAS62_006446 (89993214).

## Leucine biosynthesis, 2-oxoisovalerate => 2-oxoisocaproate (module M00432, complete in this genome)
1) 3-Methyl-2-oxobutanoic acid + Acetyl-CoA <=> alpha-Isopropylmalate. alpha-Isopropylmalate + CoA <=> Acetyl-CoA + 3-Methyl-2-oxobutanoic acid + H2O (R01213, EC 2.3.3.13). Catalysed by 2-isopropylmalate synthase: IAS62_005624 (89992394).
2) alpha-Isopropylmalate => (2R,3S)-3-Isopropylmalate. alpha-Isopropylmalate <=> 2-Isopropylmaleate + H2O (R03968, EC 4.2.1.33). Catalysed by 3-isopropylmalate dehydratase: IAS62_003489 (89990261). Then: (2R,3S)-3-Isopropylmalate <=> 2-Isopropylmaleate + H2O (R04001, EC 4.2.1.33). Catalysed by 3-isopropylmalate dehydratase: IAS62_003489.
3) (2R,3S)-3-Isopropylmalate <=> 4-Methyl-2-oxopentanoate. (2R,3S)-3-Isopropylmalate + NAD+ <=> (2S)-2-Isopropyl-3-oxosuccinate + NADH + H+ (R04426, EC 1.1.1.85). Catalysed by 3-isopropylmalate dehydrogenase: IAS62_001989 (89988763). Then: 4-Methyl-2-oxopentanoate + CO2 <=> (2S)-2-Isopropyl-3-oxosuccinate (R01652). Non-enzymatic.

## Fatty acid biosynthesis, initiation (module M00082, complete in this genome)
1) Acetyl-CoA <=> Malonyl-CoA. ATP + Acetyl-CoA + HCO3- <=> ADP + Orthophosphate + Malonyl-CoA (R00742, EC 6.4.1.2). Catalysed by acetyl-CoA carboxylase / biotin carboxylase 1: IAS62_003946 (89990718).
2) Malonyl-CoA <=> Malonyl-[acyl-carrier protein]. Malonyl-CoA + Acyl-carrier protein <=> CoA + Malonyl-[acyl-carrier protein] (R01626, EC 2.3.1.86). Catalysed by fatty acid synthase subunit beta, fungi type: IAS62_004293.
3) From the substrate of step 1: Acetyl-CoA <=> Acetyl-[acyl-carrier protein]. Acetyl-CoA + Acyl-carrier protein <=> CoA + Acetyl-[acyl-carrier protein] (R01624, EC 2.3.1.86). Catalysed by fatty acid synthase subunit beta, fungi type: IAS62_004293.
4) Acetyl-[acyl-carrier protein] + Malonyl-[acyl-carrier protein] <=> Acetoacetyl-[acp]. Reaction R04355 (IAS62_004294), as in step 1 of module M00083.

## Ceramide biosynthesis (module M00094, complete in this genome)
1) Palmitoyl-CoA + L-Serine <=> 3-Dehydrosphinganine. Palmitoyl-CoA + L-Serine <=> 3-Dehydrosphinganine + CoA + CO2 (R01281, EC 2.3.1.50). Catalysed by serine palmitoyltransferase: IAS62_001555 (89988330), IAS62_001690 (89988464).
2) 3-Dehydrosphinganine <=> Sphinganine. Sphinganine + NADP+ <=> 3-Dehydrosphinganine + NADPH + H+ (R02978, EC 1.1.1.102). Catalysed by 3-dehydrosphinganine reductase: IAS62_005421 (89992191).
3) Sphinganine <=> Dihydroceramide. Acyl-CoA + Sphinganine <=> CoA + Dihydroceramide (R06517, EC 2.3.1.297). Catalysed by very-long-chain ceramide synthase: IAS62_003136 (89989909), IAS62_003138 (89989911), IAS62_004279 (89991051), IAS62_004280 (89991052).
4) Dihydroceramide <=> N-Acylsphingosine. Dihydroceramide + 2 Ferrocytochrome b5 + Oxygen + 2 H+ <=> N-Acylsphingosine + 2 Ferricytochrome b5 + 2 H2O (R06519, EC 1.14.19.17). Catalysed by sphingolipid 4-desaturase/C4-monooxygenase: IAS62_001791 (89988565).

## UDP-GlcNAc biosynthesis, eukaryotes, Fru-6P => UDP-GlcNAc (module M00892, complete in this genome)
1) D-Fructose 6-phosphate <=> D-Glucosamine 6-phosphate. L-Glutamine + D-Fructose 6-phosphate <=> L-Glutamate + D-Glucosamine 6-phosphate (R00768, EC 2.6.1.16). Catalysed by glutamine---fructose-6-phosphate transaminase (isomerizing): IAS62_000374 (89987150).
2) D-Glucosamine 6-phosphate <=> N-Acetyl-D-glucosamine 6-phosphate. Acetyl-CoA + D-Glucosamine 6-phosphate <=> CoA + N-Acetyl-D-glucosamine 6-phosphate (R02058, EC 2.3.1.4). Catalysed by glucosamine-phosphate N-acetyltransferase: IAS62_004045 (89990817).
3) N-Acetyl-D-glucosamine 6-phosphate <=> N-Acetyl-alpha-D-glucosamine 1-phosphate (R08193, EC 5.4.2.3). Catalysed by phosphoacetylglucosamine mutase: IAS62_004621 (89991393).
4) N-Acetyl-alpha-D-glucosamine 1-phosphate <=> UDP-N-acetyl-alpha-D-glucosamine. UTP + N-Acetyl-alpha-D-glucosamine 1-phosphate <=> Diphosphate + UDP-N-acetyl-alpha-D-glucosamine (R00416, EC 2.7.7.23). Catalysed by UDP-N-acetylglucosamine/UDP-N-acetylgalactosamine diphosphorylase: IAS62_003877 (89990649).

## Proline metabolism (module M00972, complete in this genome)
1) L-Ornithine <=> L-Glutamate 5-semialdehyde. L-Ornithine + 2-Oxoglutarate <=> L-Glutamate 5-semialdehyde + L-Glutamate (R00667, EC 2.6.1.13). Catalysed by ornithine--oxo-acid transaminase: IAS62_000636 (89987412).
